One subsystem of Path2Models BMID000000141188, a genome-scale metabolic model of Campylobacter lari (strain RM2100 / D67 / ATCC BAA-1060): 10 reactions and 12 genes.
The model assigns no subsystems; reactions are grouped by the KEGG pathway of their KEGG reaction, so a group may be only a fragment of its pathway. Arrows are two-way because the pipeline did not curate directions.

1. ATP:FMN adenylyltransferase, EC 2.7.7.2
   H(+) + ATP + flavin mononucleotide ⇌ diphosphate(3-) + FAD  (intracellular)
   Genes: Cla_0675 or MetaCyc_GH7X_674_MONOMER

2. GTP 7,8-8,9-dihydrolase (diphosphate-forming), EC 3.5.4.25
   3 H2O + GTP ⇌ 2 H(+) + diphosphate(3-) + formate + 2,5-diamino-4-hydroxy-6-(5-phosphonatoribosylamino)pyrimidine(3-)  (intracellular)
   Genes: Cla_0604 or Cla_1128 or MetaCyc_GH7X_603_MONOMER or MetaCyc_GH7X_1126_MONOMER

3. 2,5-Diamino-6-hydroxy-4-(5-phosphoribosylamino)-pyrimidine 2-aminohydrolase, EC 3.5.4.26
   H(+) + H2O + 2,5-diamino-4-hydroxy-6-(5-phosphonatoribosylamino)pyrimidine(3-) ⇌ NH4(+) + 5-amino-6-(5-phospho-D-ribosylamino)uracil  (intracellular)
   Genes: Cla_0227 or MetaCyc_GH7X_227_MONOMER

4. 5-amino-6-(5-phosphoribitylamino)uracil:NADP+ 1'-oxidoreductase, EC 1.1.1.193
   H(+) + 5-amino-6-(5-phospho-D-ribosylamino)uracil + NADPH ⇌ 5-amino-6-(5-phospho-D-ribitylamino)uracil + NADP(+)  (intracellular)
   Genes: Cla_0227 or MetaCyc_GH7X_227_MONOMER

5. R07280, EC 3.1.3.-
   5-amino-6-(D-ribitylamino)uracil + phosphate ⇌ 5-amino-6-(5-phospho-D-ribitylamino)uracil + H2O  (intracellular)

6. D-ribulose 5-phosphate formate-lyase (L-3,4-dihydroxybutan-2-one 4-phosphate-forming), EC 4.1.99.12
   H(+) + 1-deoxy-L-glycero-tetrulose 4-phosphate + formate ⇌ D-ribulose 5-phosphate(2-)  (intracellular)
   Genes: Cla_0604 or MetaCyc_GH7X_603_MONOMER

7. ATP:riboflavin 5'-phosphotransferase, EC 2.7.1.26
   H(+) + flavin mononucleotide + ADP ⇌ riboflavin + ATP  (intracellular)
   Genes: Cla_0675 or MetaCyc_GH7X_674_MONOMER

8. 6,7-Dimethyl-8-(1-D-ribityl)lumazine:6,7-dimethyl-8-(1-D-ribityl)lumazine 2,3-butanediyltransferase, EC 2.5.1.9
   H(+) + riboflavin + 5-amino-6-(D-ribitylamino)uracil ⇌ H(+) + 2 6,7-dimethyl-8-(1-D-ribityl)lumazine  (intracellular)
   Genes: Cla_1099 or MetaCyc_GH7X_539_MONOMER or MetaCyc_GH7X_1097_MONOMER

9. 5-amino-6-(D-ribitylamino)uracil butanedionetransferase, EC 2.5.1.78, 2.5.1.9
   H(+) + 6,7-dimethyl-8-(1-D-ribityl)lumazine + 2 H2O + phosphate ⇌ H(+) + 1-deoxy-L-glycero-tetrulose 4-phosphate + 5-amino-6-(D-ribitylamino)uracil  (intracellular)
   Genes: Cla_0540 or MetaCyc_GH7X_539_MONOMER

10. CTP:riboflavin 5'-phosphotransferase, EC 2.7.1.161
   H(+) + CDP + flavin mononucleotide ⇌ riboflavin + CTP(3-)  (intracellular)
   Genes: Cla_0675

Subsystem: Riboflavin metabolism